A KEGG organism pathway
Organism: Macrococcus sp. IME1552 (Prokaryotes > Bacteria > Bacilli > Macrococcus)
Derived from the reference map by orthology, which does not show that the pathway is active here.

[Reaction sequence 1]
1. beta-D-Glucose 6-phosphate <=> D-Glucono-1,5-lactone 6-phosphate. beta-D-Glucose 6-phosphate + NADP+ <=> D-Glucono-1,5-lactone 6-phosphate + NADPH + H+ (R02736, EC 1.1.1.363, 1.1.1.49). Catalysed by glucose-6-phosphate 1-dehydrogenase: BHM04_03320. Alternatively: beta-D-Glucose 6-phosphate + NAD+ <=> D-Glucono-1,5-lactone 6-phosphate + NADH + H+ (R10907, EC 1.1.1.363). Catalysed by glucose-6-phosphate 1-dehydrogenase: BHM04_03320.
2. D-Glucono-1,5-lactone 6-phosphate <=> 6-Phospho-D-gluconate. D-Glucono-1,5-lactone 6-phosphate + H2O <=> 6-Phospho-D-gluconate (R02035, EC 3.1.1.31). Catalysed by 6-phosphogluconolactonase: BHM04_00355.
3. 6-Phospho-D-gluconate <=> D-Ribulose 5-phosphate. 6-Phospho-D-gluconate + NADP+ <=> D-Ribulose 5-phosphate + CO2 + NADPH + H+ (R01528, EC 1.1.1.44). Catalysed by 6-phosphogluconate dehydrogenase: BHM04_03305. Alternatively: 6-Phospho-D-gluconate + NAD+ <=> D-Ribulose 5-phosphate + CO2 + NADH + H+ (R10221, EC 1.1.1.343). Catalysed by 6-phosphogluconate dehydrogenase: BHM04_03305.
4. D-Ribulose 5-phosphate <=> D-Xylulose 5-phosphate (R01529, EC 5.1.3.1). Catalysed by ribulose-phosphate 3-epimerase: BHM04_05205.
5. From the product of step 3: D-Ribulose 5-phosphate <=> D-Ribose 5-phosphate. D-Ribose 5-phosphate <=> D-Ribulose 5-phosphate (R01056, EC 5.3.1.6). Catalysed by ribose 5-phosphate isomerase B: BHM04_12090.
6. D-Ribose 5-phosphate + D-Xylulose 5-phosphate <=> Sedoheptulose 7-phosphate + D-Glyceraldehyde 3-phosphate. Sedoheptulose 7-phosphate + D-Glyceraldehyde 3-phosphate <=> D-Ribose 5-phosphate + D-Xylulose 5-phosphate (R01641, EC 2.2.1.1). Catalysed by transketolase: BHM04_04390.
7. Sedoheptulose 7-phosphate + D-Glyceraldehyde 3-phosphate <=> D-Erythrose 4-phosphate + D-Fructose 6-phosphate (R08575, EC 2.2.1.2). Catalysed by transaldolase: BHM04_01310.
8. D-Erythrose 4-phosphate + D-Xylulose 5-phosphate <=> D-Fructose 6-phosphate + D-Glyceraldehyde 3-phosphate. D-Fructose 6-phosphate + D-Glyceraldehyde 3-phosphate <=> D-Erythrose 4-phosphate + D-Xylulose 5-phosphate (R01067, EC 2.2.1.1). Catalysed by transketolase: BHM04_04390.
9. D-Fructose 6-phosphate <=> alpha-D-Glucose 6-phosphate. alpha-D-Glucose 6-phosphate <=> D-Fructose 6-phosphate (R13199, EC 5.3.1.9). Catalysed by glucose-6-phosphate isomerase: BHM04_06570.
10. alpha-D-Glucose 6-phosphate <=> beta-D-Glucose 6-phosphate (R02739, EC 5.3.1.9). Catalysed by glucose-6-phosphate isomerase: BHM04_06570.

[Reaction sequence 2]
1. D-Ribulose 5-phosphate + Formaldehyde <=> D-arabino-Hex-3-ulose 6-phosphate (R05338, EC 4.1.2.43). Catalysed by 3-hexulose-6-phosphate synthase: BHM04_10305.
2. D-arabino-Hex-3-ulose 6-phosphate <=> D-Fructose 6-phosphate (R05339, EC 5.3.1.27). Catalysed by 6-phospho-3-hexuloisomerase: BHM04_10310.
3. D-Fructose 6-phosphate <=> D-Fructose 1,6-bisphosphate. ATP + D-Fructose 6-phosphate <=> ADP + D-Fructose 1,6-bisphosphate (R00756, EC 2.7.1.11). Catalysed by 6-phosphofructokinase 1: BHM04_02040.
4. D-Fructose 1,6-bisphosphate <=> D-Glyceraldehyde 3-phosphate. D-Fructose 1,6-bisphosphate <=> Glycerone phosphate + D-Glyceraldehyde 3-phosphate (R01068, EC 4.1.2.13). Catalysed by fructose-bisphosphate aldolase, class II: BHM04_12035.

[Reaction sequence 3]
1. Acetyl-CoA <=> Acetyl phosphate. Acetyl-CoA + Orthophosphate <=> CoA + Acetyl phosphate (R00230, EC 2.3.1.8). Catalysed by phosphate acetyltransferase: BHM04_11560.
2. Acetyl phosphate <=> Acetate. ATP + Acetate <=> ADP + Acetyl phosphate (R00315, EC 2.7.2.1). Catalysed by acetate kinase: BHM04_01975.

[Reaction sequence 4 (genes listed for only part of it)]
1. CO2 + D-Ribulose 1,5-bisphosphate <=> 3-Phospho-D-glycerate. Reaction R00024. No gene is listed for this step.
2. 3-Phospho-D-glycerate <=> 3-Phospho-D-glyceroyl phosphate. ATP + 3-Phospho-D-glycerate <=> ADP + 3-Phospho-D-glyceroyl phosphate (R01512, EC 2.7.2.3). Catalysed by phosphoglycerate kinase: BHM04_06905.
3. 3-Phospho-D-glyceroyl phosphate <=> D-Glyceraldehyde 3-phosphate. D-Glyceraldehyde 3-phosphate + Orthophosphate + NAD+ <=> 3-Phospho-D-glyceroyl phosphate + NADH + H+ (R01061, EC 1.2.1.12, 1.2.1.59). Catalysed by glyceraldehyde 3-phosphate dehydrogenase (phosphorylating): BHM04_06910; glyceraldehyde-3-phosphate dehydrogenase (NAD(P)+) (phosphorylating): BHM04_02095. Alternatively: D-Glyceraldehyde 3-phosphate + Orthophosphate + NADP+ <=> 3-Phospho-D-glyceroyl phosphate + NADPH + H+ (R01063, EC 1.2.1.59). Catalysed by glyceraldehyde-3-phosphate dehydrogenase (NAD(P)+) (phosphorylating): BHM04_02095.
4. D-Glyceraldehyde 3-phosphate <=> Glycerone phosphate (R01015, EC 5.3.1.1). Catalysed by triosephosphate isomerase (TIM): BHM04_06900.
5. D-Glyceraldehyde 3-phosphate + Glycerone phosphate <=> D-Fructose 1,6-bisphosphate. Reaction R01068 (BHM04_12035), as in step 4 of reaction sequence 2.
6. D-Fructose 1,6-bisphosphate <=> D-Fructose 6-phosphate. D-Fructose 1,6-bisphosphate + H2O <=> D-Fructose 6-phosphate + Orthophosphate (R00762, EC 3.1.3.11). Catalysed by fructose-1,6-bisphosphatase II: BHM04_12050.
7. D-Fructose 6-phosphate + D-Glyceraldehyde 3-phosphate <=> D-Erythrose 4-phosphate + D-Xylulose 5-phosphate. Reaction R01067 (BHM04_04390), as in step 8 of reaction sequence 1.
8. D-Erythrose 4-phosphate + Glycerone phosphate <=> Sedoheptulose 1,7-bisphosphate. Sedoheptulose 1,7-bisphosphate <=> Glycerone phosphate + D-Erythrose 4-phosphate (R01829, EC 4.1.2.13). Catalysed by fructose-bisphosphate aldolase, class II: BHM04_12035.
9. From the product of step 7: D-Erythrose 4-phosphate + D-Fructose 6-phosphate <=> Sedoheptulose 7-phosphate + D-Glyceraldehyde 3-phosphate. Reaction R08575 (BHM04_01310), as in step 7 of reaction sequence 1.
10. From the product of step 8: Sedoheptulose 1,7-bisphosphate <=> Sedoheptulose 7-phosphate. Reaction R01845. No gene is listed for this step.
11. Sedoheptulose 7-phosphate + D-Glyceraldehyde 3-phosphate <=> D-Ribose 5-phosphate + D-Xylulose 5-phosphate. Reaction R01641 (BHM04_04390), as in step 6 of reaction sequence 1.
12. D-Ribose 5-phosphate <=> D-Ribulose 5-phosphate. Reaction R01056 (BHM04_12090), as in step 5 of reaction sequence 1.
13. From the product of step 11: D-Xylulose 5-phosphate <=> D-Ribulose 5-phosphate. Reaction R01529 (BHM04_05205), as in step 4 of reaction sequence 1.
14. D-Ribulose 5-phosphate <=> D-Ribulose 1,5-bisphosphate. Reaction R01523. No gene is listed for this step.

[Reaction sequence 5 (genes listed for only part of it)]
1. Acetyl-CoA <=> Pyruvate. 2 Reduced ferredoxin + Acetyl-CoA + CO2 + 2 H+ <=> 2 Oxidized ferredoxin + Pyruvate + CoA (R01196, EC 1.2.7.11). Catalysed by 2-oxoglutarate/2-oxoacid ferredoxin oxidoreductase subunit alpha: BHM04_04705; 2-oxoglutarate/2-oxoacid ferredoxin oxidoreductase subunit beta: BHM04_04700.
2. Pyruvate <=> Phosphoenolpyruvate. ATP + Pyruvate + Orthophosphate <=> AMP + Phosphoenolpyruvate + Diphosphate (R00206, EC 2.7.9.1). Catalysed by pyruvate, orthophosphate dikinase: BHM04_08645.
3. Phosphoenolpyruvate <=> Oxaloacetate. Reaction R00345. No gene is listed for this step.
  Alternative to steps 2-3: Pyruvate <=> Oxaloacetate. ATP + Pyruvate + HCO3- <=> ADP + Orthophosphate + Oxaloacetate (R00344, EC 6.4.1.1). Catalysed by pyruvate carboxylase: BHM04_05820.
4. Oxaloacetate <=> (S)-Malate. (S)-Malate + NAD+ <=> Oxaloacetate + NADH + H+ (R00342, EC 1.1.1.37). Catalysed by malate dehydrogenase: BHM04_02065.
5. (S)-Malate <=> Fumarate. (S)-Malate <=> Fumarate + H2O (R01082, EC 4.2.1.2). Catalysed by fumarate hydratase, class II: BHM04_00975.
6. Fumarate <=> Succinate. Quinone + Succinate <=> Hydroquinone + Fumarate (R02164, EC 1.3.5.1). Catalysed by succinate dehydrogenase flavoprotein subunit: BHM04_02325; succinate dehydrogenase iron-sulfur subunit: BHM04_02330; succinate dehydrogenase cytochrome b subunit: BHM04_02320.
7. Succinate <=> Succinyl-CoA. ATP + Succinate + CoA <=> ADP + Orthophosphate + Succinyl-CoA (R00405, EC 6.2.1.5). Catalysed by succinyl-CoA synthetase alpha subunit: BHM04_05025; succinyl-CoA synthetase beta subunit: BHM04_05030.
8. Succinyl-CoA <=> 2-Oxoglutarate. 2 Reduced ferredoxin + Succinyl-CoA + CO2 + 2 H+ <=> 2 Oxidized ferredoxin + 2-Oxoglutarate + CoA (R01197, EC 1.2.7.11, 1.2.7.3). Catalysed by 2-oxoglutarate/2-oxoacid ferredoxin oxidoreductase subunit alpha: BHM04_04705; 2-oxoglutarate/2-oxoacid ferredoxin oxidoreductase subunit beta: BHM04_04700.
9. 2-Oxoglutarate <=> Isocitrate. Isocitrate + NADP+ <=> 2-Oxoglutarate + CO2 + NADPH + H+ (R00267, EC 1.1.1.42). Catalysed by isocitrate dehydrogenase: BHM04_02060.
10. Isocitrate <=> cis-Aconitate. Isocitrate <=> cis-Aconitate + H2O (R01900, EC 4.2.1.3). Catalysed by aconitate hydratase: BHM04_04325.
11. cis-Aconitate <=> Citrate. Citrate <=> cis-Aconitate + H2O (R01325, EC 4.2.1.3). Catalysed by aconitate hydratase: BHM04_04325.
12. Citrate <=> (3S)-Citryl-CoA. Reaction R01322. No gene is listed for this step.
13. (3S)-Citryl-CoA <=> Oxaloacetate + Acetyl-CoA. Reaction R00354. No gene is listed for this step.

[Reaction sequence 6 (genes listed for only part of it)]
1. Oxaloacetate + Propanoyl-CoA <=> 2-Methylcitrate. 2-Methylcitrate + CoA <=> Propanoyl-CoA + Oxaloacetate + H2O (R00931, EC 2.3.3.5). Catalysed by 2-methylcitrate synthase: BHM04_02055.
2. 2-Methylcitrate <=> 2-Methyl-trans-aconitate. Reaction R11263. No gene is listed for this step.
3. 2-Methyl-trans-aconitate <=> (Z)-But-2-ene-1,2,3-tricarboxylate. Reaction R11264. No gene is listed for this step.
4. (Z)-But-2-ene-1,2,3-tricarboxylate <=> (2S,3R)-3-Hydroxybutane-1,2,3-tricarboxylate. (2S,3R)-3-Hydroxybutane-1,2,3-tricarboxylate <=> (Z)-But-2-ene-1,2,3-tricarboxylate + H2O (R04425, EC 4.2.1.99). Catalysed by aconitate hydratase A / 2-methylisocitrate dehydratase: BHM04_04325.
5. (2S,3R)-3-Hydroxybutane-1,2,3-tricarboxylate <=> Succinate. (2S,3R)-3-Hydroxybutane-1,2,3-tricarboxylate <=> Pyruvate + Succinate (R00409, EC 4.1.3.30). Catalysed by methylisocitrate lyase: BHM04_10205.
6. Succinate <=> Fumarate. Reaction R02164 (BHM04_02325, BHM04_02330, BHM04_02320), as in step 6 of reaction sequence 5.
7. Fumarate <=> (S)-Malate. Reaction R01082 (BHM04_00975), as in step 5 of reaction sequence 5.
8. (S)-Malate <=> Oxaloacetate. Reaction R00342 (BHM04_02065), as in step 4 of reaction sequence 5. Alternatively: (S)-Malate + Quinone <=> Oxaloacetate + Hydroquinone (R00361, EC 1.1.5.4). Catalysed by malate dehydrogenase (quinone): BHM04_07720, BHM04_08045.

[Reaction sequence 7]
1. Nitrate <=> Nitrite. Nitrite + Acceptor + H2O <=> Nitrate + Reduced acceptor (R00798, EC 1.7.99.-). Catalysed by nitrate reductase / nitrite oxidoreductase, alpha subunit: BHM04_09575; nitrate reductase / nitrite oxidoreductase, beta subunit: BHM04_09570; nitrate reductase gamma subunit: BHM04_09560.
2. Nitrite <=> Ammonia. Ammonia + 3 NAD+ + 2 H2O <=> Nitrite + 3 NADH + 3 H+ (R00787, EC 1.7.1.4). Catalysed by nitrite reductase [NAD(P)H] small subunit: BHM04_02170; nitrite reductase [NAD(P)H] large subunit: BHM04_02165. Alternatively: Ammonia + 3 NADP+ + 2 H2O <=> Nitrite + 3 NADPH + 3 H+ (R00789, EC 1.7.1.4). Catalysed by nitrite reductase [NAD(P)H] small subunit: BHM04_02170; nitrite reductase [NAD(P)H] large subunit: BHM04_02165.

[Further reactions]
  Acetyl-CoA <=> Malonyl-CoA. ATP + Acetyl-CoA + HCO3- <=> ADP + Orthophosphate + Malonyl-CoA (R00742, EC 6.4.1.2). Catalysed by acetyl-CoA carboxylase, biotin carboxylase subunit: BHM04_03145; acetyl-CoA carboxylase carboxyl transferase subunit alpha: BHM04_02035; acetyl-CoA carboxylase carboxyl transferase subunit beta: BHM04_02030; acetyl-CoA carboxylase biotin carboxyl carrier protein: BHM04_03140.
  Catechol <=> 2-Hydroxymuconate semialdehyde. Catechol + Oxygen <=> 2-Hydroxymuconate semialdehyde (R00816, EC 1.13.11.2). Catalysed by catechol 2,3-dioxygenase: BHM04_00040.
  2-Hydroxymuconate <=> gamma-Oxalocrotonate (R03966, EC 5.3.2.6). Catalysed by 4-oxalocrotonate tautomerase: BHM04_04255.
  4-Methylcatechol <=> 2-Hydroxy-5-methyl-cis,cis-muconic semialdehyde. 4-Methylcatechol + Oxygen <=> 2-Hydroxy-5-methyl-cis,cis-muconic semialdehyde (R05295, EC 1.13.11.2). Catalysed by catechol 2,3-dioxygenase: BHM04_00040.
  2-Hydroxy-5-methyl-cis,cis-muconate <=> 2-Oxo-5-methyl-cis-muconate (R05389, EC 5.3.2.6). Catalysed by 4-oxalocrotonate tautomerase: BHM04_04255.
  Oxaloacetate + Acetyl-CoA <=> Citrate. Citrate + CoA <=> Acetyl-CoA + H2O + Oxaloacetate (R00351, EC 2.3.3.1, 2.3.3.5). Catalysed by citrate synthase: BHM04_02055.
  Isocitrate <=> Oxalosuccinate. Isocitrate + NADP+ <=> Oxalosuccinate + NADPH + H+ (R01899, EC 1.1.1.42). Catalysed by isocitrate dehydrogenase: BHM04_02060.
  Oxalosuccinate <=> 2-Oxoglutarate. Oxalosuccinate <=> 2-Oxoglutarate + CO2 (R00268, EC 1.1.1.42). Catalysed by isocitrate dehydrogenase: BHM04_02060.
  5-Oxopentanoate <=> Glutarate. 5-Oxopentanoate + NAD+ + H2O <=> Glutarate + NADH + H+ (R02401, EC 1.2.1.20). Catalysed by succinate-semialdehyde dehydrogenase / glutarate-semialdehyde dehydrogenase: gabD (BHM04_09465).
  (S)-2-Hydroxyglutarate <=> 2-Oxoglutarate. (S)-2-Hydroxyglutarate + Quinone <=> 2-Oxoglutarate + Hydroquinone (R12217, EC 1.1.5.13). Catalysed by (S)-2-hydroxyglutarate dehydrogenase: BHM04_01355.
  Glycine <=> L-Serine. 5,10-Methylenetetrahydrofolate + Glycine + H2O <=> Tetrahydrofolate + L-Serine (R00945, EC 2.1.2.1). Catalysed by glycine hydroxymethyltransferase: BHM04_12100.
  Hydroxypyruvate <=> D-Glycerate. D-Glycerate + NAD+ <=> Hydroxypyruvate + NADH + H+ (R01388, EC 1.1.1.26). Catalysed by glyoxylate reductase: BHM04_06725.
  D-Glycerate <=> 2-Phospho-D-glycerate. D-Glycerate + ATP <=> 2-Phospho-D-glycerate + ADP (R08572, EC 2.7.1.165). Catalysed by glycerate 2-kinase: BHM04_07095, BHM04_08185.
  2-Phospho-D-glycerate <=> Phosphoenolpyruvate. 2-Phospho-D-glycerate <=> Phosphoenolpyruvate + H2O (R00658, EC 4.2.1.11). Catalysed by enolase 1/2/3: BHM04_06890.
  (3S)-3-Hydroxyadipyl-CoA <=> 3-Oxoadipyl-CoA. (3S)-3-Hydroxyadipyl-CoA + NAD+ <=> 3-Oxoadipyl-CoA + NADH + H+ (R06941, EC 1.1.1.157). Catalysed by 3-hydroxybutyryl-CoA dehydrogenase: BHM04_08050.
  Acetate <=> Acetyl-CoA. ATP + Acetate + CoA <=> AMP + Diphosphate + Acetyl-CoA (R00235, EC 6.2.1.1). Catalysed by acetyl-CoA synthetase: BHM04_01840.
  Formate + Tetrahydrofolate <=> 10-Formyltetrahydrofolate. Tetrahydrofolate + Formate + ATP <=> ADP + Orthophosphate + 10-Formyltetrahydrofolate (R00943, EC 6.3.4.3). Catalysed by formate--tetrahydrofolate ligase: BHM04_01845.
  10-Formyltetrahydrofolate <=> 5,10-Methenyltetrahydrofolate. 5,10-Methenyltetrahydrofolate + H2O <=> 10-Formyltetrahydrofolate + H+ (R01655, EC 3.5.4.9). Catalysed by methylenetetrahydrofolate dehydrogenase (NADP+) / methenyltetrahydrofolate cyclohydrolase: BHM04_06060.
  5,10-Methenyltetrahydrofolate <=> 5,10-Methylenetetrahydrofolate. 5,10-Methylenetetrahydrofolate + NADP+ <=> 5,10-Methenyltetrahydrofolate + NADPH (R01220, EC 1.5.1.5). Catalysed by methylenetetrahydrofolate dehydrogenase (NADP+) / methenyltetrahydrofolate cyclohydrolase: BHM04_06060.
  (2R)-3-Sulfolactate <=> 3-Sulfopyruvate. (2R)-3-Sulfolactate + NAD+ <=> 3-Sulfopyruvate + NADH + H+ (R07136, EC 1.1.1.37). Catalysed by malate dehydrogenase: BHM04_02065.
  L-Aspartate <=> 4-Phospho-L-aspartate. ATP + L-Aspartate <=> ADP + 4-Phospho-L-aspartate (R00480, EC 2.7.2.4). Catalysed by aspartate kinase: BHM04_03900, BHM04_04520.
  4-Phospho-L-aspartate <=> L-Aspartate 4-semialdehyde. L-Aspartate 4-semialdehyde + Orthophosphate + NADP+ <=> 4-Phospho-L-aspartate + NADPH + H+ (R02291, EC 1.2.1.11). Catalysed by aspartate-semialdehyde dehydrogenase: BHM04_03895.
  Oxaloacetate <=> Phosphoenolpyruvate. ATP + Oxaloacetate <=> ADP + Phosphoenolpyruvate + CO2 (R00341, EC 4.1.1.49). Catalysed by phosphoenolpyruvate carboxykinase (ATP): BHM04_01270.
  Nitrate <=> Nitrite. Nitrate + Hydroquinone <=> Nitrite + Quinone + H2O (R09497, EC 1.7.5.1). Catalysed by nitrate reductase / nitrite oxidoreductase, alpha subunit: BHM04_09575; nitrate reductase / nitrite oxidoreductase, beta subunit: BHM04_09570; nitrate reductase gamma subunit: BHM04_09560.
  Acetaldehyde <=> Acetate. Acetaldehyde + NAD+ + H2O <=> Acetate + NADH + H+ (R00710, EC 1.2.1.3). Catalysed by aldehyde dehydrogenase (NAD+): BHM04_07695.
  Glycolate <=> Glyoxylate. Glycolate + Oxygen <=> Glyoxylate + Hydrogen peroxide (R00475, EC 1.1.3.15). Catalysed by glycolate dehydrogenase FAD-linked subunit: BHM04_01345; glycolate dehydrogenase iron-sulfur subunit: BHM04_01350.
  Glycolate <=> Glyoxylate. Glycolate + Acceptor <=> Glyoxylate + Reduced acceptor (R00476, EC 1.1.99.14). Catalysed by glycolate dehydrogenase FAD-linked subunit: BHM04_01345; glycolate dehydrogenase iron-sulfur subunit: BHM04_01350.
  Glycolate <=> Glyoxylate. Glycolate + NAD+ <=> Glyoxylate + NADH + H+ (R00717, EC 1.1.1.26). Catalysed by glyoxylate reductase: BHM04_06725.
  Pyruvate <=> Phosphoenolpyruvate. ATP + Pyruvate <=> ADP + Phosphoenolpyruvate (R00200, EC 2.7.1.40). Catalysed by pyruvate kinase: BHM04_02045.
  Pyruvate <=> Acetyl-CoA. Pyruvate + CoA + NAD+ <=> Acetyl-CoA + CO2 + NADH + H+ (R00209, EC 1.2.1.104). Catalysed by pyruvate dehydrogenase E1 component subunit alpha: BHM04_05920; pyruvate dehydrogenase E1 component subunit beta: BHM04_05915; dihydrolipoyl dehydrogenase: BHM04_05905, BHM04_08495; pyruvate dehydrogenase E2 component (dihydrolipoyllysine-residue acetyltransferase): BHM04_05910, BHM04_08480.
  Pyruvate <=> Acetyl-CoA. Acetyl-CoA + Formate <=> CoA + Pyruvate (R00212, EC 2.3.1.54). Catalysed by formate C-acetyltransferase: BHM04_07430.
  Succinate semialdehyde <=> Succinate. Succinate semialdehyde + NAD+ + H2O <=> Succinate + NADH + H+ (R00713, EC 1.2.1.16). Catalysed by succinate-semialdehyde dehydrogenase / glutarate-semialdehyde dehydrogenase: gabD.
  Succinate semialdehyde <=> Succinate. Succinate semialdehyde + NADP+ + H2O <=> Succinate + NADPH + H+ (R00714, EC 1.2.1.16, 1.2.1.79). Catalysed by succinate-semialdehyde dehydrogenase / glutarate-semialdehyde dehydrogenase: gabD.
  (S)-3-Hydroxybutanoyl-CoA <=> Acetoacetyl-CoA. (S)-3-Hydroxybutanoyl-CoA + NADP+ <=> Acetoacetyl-CoA + NADPH + H+ (R01976, EC 1.1.1.157). Catalysed by 3-hydroxybutyryl-CoA dehydrogenase: BHM04_08050.
  L-Glutamate <=> 2-Oxoglutarate. L-Glutamate + NAD+ + H2O <=> 2-Oxoglutarate + Ammonia + NADH + H+ (R00243, EC 1.4.1.2). Catalysed by glutamate dehydrogenase: BHM04_06590.
  2-Oxoglutarate <=> Succinyl-CoA. 2-Oxoglutarate + CoA + NAD+ <=> Succinyl-CoA + CO2 + NADH + H+ (R08549, EC 1.2.1.105). Catalysed by 2-oxoglutarate dehydrogenase E1 component: BHM04_03805; dihydrolipoyl dehydrogenase: BHM04_05905, BHM04_08495; 2-oxoglutarate dehydrogenase E2 component (dihydrolipoamide succinyltransferase): BHM04_03810.
  L-Glutamyl-tRNA(Glu) <=> (S)-4-Amino-5-oxopentanoate. L-Glutamyl-tRNA(Glu) + NADPH + H+ <=> (S)-4-Amino-5-oxopentanoate + tRNA(Glu) + NADP+ (R04109, EC 1.2.1.70). Catalysed by glutamyl-tRNA reductase: BHM04_02400.
  (S)-4-Amino-5-oxopentanoate <=> 5-Aminolevulinate. 5-Aminolevulinate <=> (S)-4-Amino-5-oxopentanoate (R02272, EC 5.4.3.8). Catalysed by glutamate-1-semialdehyde 2,1-aminomutase: BHM04_00730, BHM04_02425.
  5-Aminolevulinate <=> Porphobilinogen. 2 5-Aminolevulinate <=> Porphobilinogen + 2 H2O (R00036, EC 4.2.1.24). Catalysed by porphobilinogen synthase: BHM04_02420.
  Porphobilinogen <=> Hydroxymethylbilane. 4 Porphobilinogen + H2O <=> Hydroxymethylbilane + 4 Ammonia (R00084, EC 2.5.1.61). Catalysed by hydroxymethylbilane synthase: BHM04_02410.
  Hydroxymethylbilane <=> Uroporphyrinogen III. Hydroxymethylbilane <=> Uroporphyrinogen III + H2O (R03165, EC 4.2.1.75). Catalysed by uroporphyrinogen-III synthase: BHM04_02415.
  Uroporphyrinogen III <=> Precorrin 2. 2 S-Adenosyl-L-methionine + Uroporphyrinogen III <=> 2 S-Adenosyl-L-homocysteine + Precorrin 2 (R03194, EC 2.1.1.107). Catalysed by uroporphyrin-III C-methyltransferase: BHM04_02175.
  Glycerone phosphate <=> Methylglyoxal. Glycerone phosphate <=> Methylglyoxal + Orthophosphate (R01016, EC 4.2.3.3). Catalysed by methylglyoxal synthase: BHM04_03570.
  D-Ribose 5-phosphate <=> 5-Phospho-alpha-D-ribose 1-diphosphate. ATP + D-Ribose 5-phosphate <=> AMP + 5-Phospho-alpha-D-ribose 1-diphosphate (R01049, EC 2.7.6.1). Catalysed by ribose-phosphate pyrophosphokinase: BHM04_11080.
  D-Lysine <=> 6-Amino-2-oxohexanoate. D-Lysine + 2-Oxo acid <=> 6-Amino-2-oxohexanoate + D-Amino acid (R02851, EC 2.6.1.21). Catalysed by D-alanine transaminase: BHM04_01730.
  L-Serine <=> O-Acetyl-L-serine. L-Serine + Acetyl-CoA <=> O-Acetyl-L-serine + CoA (R00586, EC 2.3.1.30). Catalysed by serine O-acetyltransferase: BHM04_11310.
  Hydrogen sulfide + O-Acetyl-L-serine <=> Acetate + L-Cysteine. O-Acetyl-L-serine + Hydrogen sulfide <=> L-Cysteine + Acetate (R00897, EC 2.5.1.47). Catalysed by cysteine synthase: BHM04_11145.
  L-Serine <=> 5,10-Methylenetetrahydromethanopterin. L-Serine + 5,6,7,8-Tetrahydromethanopterin <=> 5,10-Methylenetetrahydromethanopterin + Glycine + H2O (R09099, EC 2.1.2.1). Catalysed by glycine hydroxymethyltransferase: BHM04_12100.
  2-Phospho-D-glycerate <=> 3-Phospho-D-glycerate (R01518, EC 5.4.2.11, 5.4.2.12). Catalysed by 2,3-bisphosphoglycerate-dependent phosphoglycerate mutase: BHM04_02230, BHM04_04090; 2,3-bisphosphoglycerate-independent phosphoglycerate mutase: BHM04_06895.
  alpha-D-Glucose 6-phosphate <=> beta-D-Fructose 6-phosphate (R02740, EC 5.3.1.9). Catalysed by glucose-6-phosphate isomerase: BHM04_06570.
  Formate <=> CO2. Formate + NAD+ <=> H+ + CO2 + NADH (R00519, EC 1.17.1.9). Catalysed by formate dehydrogenase major subunit: BHM04_08930.
  2,3-Dihydroxytoluene <=> 2-Hydroxy-6-keto-2,4-heptadienoate. 2,3-Dihydroxytoluene + Oxygen <=> 2-Hydroxy-6-keto-2,4-heptadienoate (R04089, EC 1.13.11.2). Catalysed by catechol 2,3-dioxygenase: BHM04_00040.
  S-(Hydroxymethyl)glutathione <=> S-Formylglutathione. S-(Hydroxymethyl)glutathione + NAD+ <=> S-Formylglutathione + NADH + H+ (R06983, EC 1.1.1.284). Catalysed by S-(hydroxymethyl)glutathione dehydrogenase / alcohol dehydrogenase: BHM04_10210.
  D-Gluconic acid <=> 6-Phospho-D-gluconate. ATP + D-Gluconic acid <=> ADP + 6-Phospho-D-gluconate (R01737, EC 2.7.1.12). Catalysed by gluconokinase: BHM04_07590.
  L-Aspartate 4-semialdehyde <=> (2S,4S)-4-Hydroxy-2,3,4,5-tetrahydrodipicolinate. L-Aspartate 4-semialdehyde + Pyruvate <=> (2S,4S)-4-Hydroxy-2,3,4,5-tetrahydrodipicolinate + H2O (R10147, EC 4.3.3.7). Catalysed by 4-hydroxy-tetrahydrodipicolinate synthase: BHM04_03890.
  Ammonia <=> L-Glutamine. ATP + L-Glutamate + Ammonia <=> ADP + Orthophosphate + L-Glutamine (R00253, EC 6.3.1.2). Catalysed by glutamine synthetase: BHM04_04545.
  3'-Phosphoadenylyl sulfate <=> Adenylyl sulfate. 3'-Phosphoadenylyl sulfate + H2O <=> Adenylyl sulfate + Orthophosphate (R00508, EC 3.1.3.7). Catalysed by bifunctional oligoribonuclease and PAP phosphatase NrnA: BHM04_02015.
  Hydrogen sulfide <=> Polysulfide. n Hydrogen sulfide + n Quinone <=> Polysulfide + n Hydroquinone (R10152, EC 1.8.5.4). Catalysed by sulfide:quinone oxidoreductase: BHM04_08870.
  Thiosulfate <=> Sulfite. Thiosulfate + Cyanide ion <=> Sulfite + Thiocyanate (R01931, EC 2.8.1.1). Catalysed by thiosulfate/3-mercaptopyruvate sulfurtransferase: BHM04_03675.
  D-Glucose 1-phosphate <=> UDP-glucose. UTP + D-Glucose 1-phosphate <=> Diphosphate + UDP-glucose (R00289, EC 2.7.7.9). Catalysed by UTP--glucose-1-phosphate uridylyltransferase: BHM04_06305.
  (R)-Lactate <=> Pyruvate. (R)-Lactate + NAD+ <=> Pyruvate + NADH + H+ (R00704, EC 1.1.1.28). Catalysed by D-lactate dehydrogenase: BHM04_09620.
  Ethanol <=> Acetaldehyde. Ethanol + NAD+ <=> Acetaldehyde + NADH + H+ (R00754, EC 1.1.1.1). Catalysed by S-(hydroxymethyl)glutathione dehydrogenase / alcohol dehydrogenase: BHM04_10210; alcohol dehydrogenase, propanol-preferring: BHM04_07700.
  D-Fructose 1-phosphate <=> Glycerone phosphate. D-Fructose 1-phosphate <=> Glycerone phosphate + D-Glyceraldehyde (R02568, EC 4.1.2.13). Catalysed by fructose-bisphosphate aldolase, class II: BHM04_12035.
  alpha-D-Glucose <=> beta-D-Glucose (R01602, EC 5.1.3.3). Catalysed by aldose 1-epimerase: BHM04_08035, BHM04_08075.
  beta-D-Glucose <=> D-Glucono-1,5-lactone. beta-D-Glucose + NAD+ <=> D-Glucono-1,5-lactone + NADH + H+ (R01520, EC 1.1.1.47). Catalysed by glucose 1-dehydrogenase: BHM04_00525, BHM04_09280.
  beta-D-Glucose <=> D-Glucono-1,5-lactone. beta-D-Glucose + NADP+ <=> D-Glucono-1,5-lactone + NADPH + H+ (R01521, EC 1.1.1.47). Catalysed by glucose 1-dehydrogenase: BHM04_00525, BHM04_09280.
  beta-D-Glucose <=> beta-D-Glucose 6-phosphate. ATP + beta-D-Glucose <=> ADP + beta-D-Glucose 6-phosphate (R01600, EC 2.7.1.2). Catalysed by glucokinase: BHM04_03040.
  alpha-D-Glucose <=> alpha-D-Glucose 6-phosphate. ATP + alpha-D-Glucose <=> ADP + alpha-D-Glucose 6-phosphate (R01786, EC 2.7.1.2). Catalysed by glucokinase: BHM04_03040.
  D-Glucose 1-phosphate <=> alpha-D-Glucose 6-phosphate (R00959, EC 5.4.2.2). Catalysed by phosphoglucomutase: BHM04_05545.
  Benzoyl phosphate <=> Benzoate. Benzoyl phosphate + H2O <=> Benzoate + Orthophosphate (R01421, EC 3.6.1.7). Catalysed by acylphosphatase: BHM04_03850.
  L-Homoserine <=> O-Phospho-L-homoserine. ATP + L-Homoserine <=> ADP + O-Phospho-L-homoserine (R01771, EC 2.7.1.39). Catalysed by homoserine kinase: BHM04_04505.
  O-Phospho-L-homoserine <=> L-Threonine. O-Phospho-L-homoserine + H2O <=> L-Threonine + Orthophosphate (R01466, EC 4.2.3.1). Catalysed by threonine synthase: BHM04_04510.
  L-Threonine <=> Glycine. L-Threonine <=> Glycine + Acetaldehyde (R00751, EC 4.1.2.48). Catalysed by threonine aldolase: BHM04_08730.
  L-Homoserine <=> L-Aspartate 4-semialdehyde. L-Homoserine + NAD+ <=> L-Aspartate 4-semialdehyde + NADH + H+ (R01773, EC 1.1.1.3). Catalysed by homoserine dehydrogenase: BHM04_04515.
  L-Homoserine <=> L-Aspartate 4-semialdehyde. L-Homoserine + NADP+ <=> L-Aspartate 4-semialdehyde + NADPH + H+ (R01775, EC 1.1.1.3). Catalysed by homoserine dehydrogenase: BHM04_04515.
  L-Homoserine <=> O-Succinyl-L-homoserine. Succinyl-CoA + L-Homoserine <=> CoA + O-Succinyl-L-homoserine (R01777, EC 2.3.1.46). Catalysed by homoserine O-succinyltransferase/O-acetyltransferase: BHM04_09890.
  (S)-Lactate <=> Pyruvate. (S)-Lactate + NAD+ <=> Pyruvate + NADH + H+ (R00703, EC 1.1.1.27). Catalysed by L-lactate dehydrogenase: BHM04_09430.
  N-Succinyl-LL-2,6-diaminoheptanedioate <=> LL-2,6-Diaminoheptanedioate. N-Succinyl-LL-2,6-diaminoheptanedioate + H2O <=> Succinate + LL-2,6-Diaminoheptanedioate (R02734, EC 3.5.1.18). Catalysed by succinyl-diaminopimelate desuccinylase: BHM04_01725.
  meso-2,6-Diaminoheptanedioate <=> L-Lysine. meso-2,6-Diaminoheptanedioate <=> L-Lysine + CO2 (R00451, EC 4.1.1.20). Catalysed by diaminopimelate decarboxylase: BHM04_03865.
  D-Fructose <=> D-Fructose 1-phosphate. Protein N(pi)-phospho-L-histidine + D-Fructose <=> Protein histidine + D-Fructose 1-phosphate (R03232, EC 2.7.1.202). Catalysed by fructose PTS system EIIBC or EIIC component: BHM04_07305.
  D-Allose 6-phosphate <=> D-Allulose 6-phosphate (R09030, EC 5.3.1.6). Catalysed by ribose 5-phosphate isomerase B: BHM04_12090.
  2,3,4,5-Tetrahydrodipicolinate <=> (2S,4S)-4-Hydroxy-2,3,4,5-tetrahydrodipicolinate. 2,3,4,5-Tetrahydrodipicolinate + NAD+ + H2O <=> (2S,4S)-4-Hydroxy-2,3,4,5-tetrahydrodipicolinate + NADH + H+ (R04198, EC 1.17.1.8). Catalysed by 4-hydroxy-tetrahydrodipicolinate reductase: BHM04_03885.
  2,3,4,5-Tetrahydrodipicolinate <=> (2S,4S)-4-Hydroxy-2,3,4,5-tetrahydrodipicolinate. 2,3,4,5-Tetrahydrodipicolinate + NADP+ + H2O <=> (2S,4S)-4-Hydroxy-2,3,4,5-tetrahydrodipicolinate + NADPH + H+ (R04199, EC 1.17.1.8). Catalysed by 4-hydroxy-tetrahydrodipicolinate reductase: BHM04_03885.
  3-Sulfocatechol <=> 2-Hydroxymuconate. 3-Sulfocatechol + Oxygen + H2O <=> 2-Hydroxymuconate + Sulfite (R07795, EC 1.13.11.2). Catalysed by catechol 2,3-dioxygenase: BHM04_00040.
  Chloroacetaldehyde <=> Chloroacetic acid. Chloroacetaldehyde + NAD+ + H2O <=> Chloroacetic acid + NADH + H+ (R05286, EC 1.2.1.3). Catalysed by aldehyde dehydrogenase (NAD+): BHM04_07695.
  trans-3-Chloro-2-propene-1-ol <=> trans-3-Chloroallyl aldehyde. trans-3-Chloro-2-propene-1-ol + NAD+ <=> trans-3-Chloroallyl aldehyde + NADH + H+ (R05233, EC 1.1.1.1). Catalysed by S-(hydroxymethyl)glutathione dehydrogenase / alcohol dehydrogenase: BHM04_10210; alcohol dehydrogenase, propanol-preferring: BHM04_07700.
  trans-3-Chloroallyl aldehyde <=> trans-3-Chloroacrylic acid. trans-3-Chloroallyl aldehyde + H2O <=> trans-3-Chloroacrylic acid + 2 H+ (R05237, EC 1.2.1.3). Catalysed by aldehyde dehydrogenase (NAD+): BHM04_07695.
  cis-3-Chloro-2-propene-1-ol <=> cis-3-Chloroallyl aldehyde. cis-3-Chloro-2-propene-1-ol + NAD+ <=> cis-3-Chloroallyl aldehyde + NADH + H+ (R05234, EC 1.1.1.1). Catalysed by S-(hydroxymethyl)glutathione dehydrogenase / alcohol dehydrogenase: BHM04_10210; alcohol dehydrogenase, propanol-preferring: BHM04_07700.
  cis-3-Chloroallyl aldehyde <=> cis-3-Chloroacrylic acid. cis-3-Chloroallyl aldehyde + H2O <=> cis-3-Chloroacrylic acid + 2 H+ (R05238, EC 1.2.1.3). Catalysed by aldehyde dehydrogenase (NAD+): BHM04_07695.
  3-Vinylcatechol <=> 2-Hydroxy-6-oxoocta-2,4,7-trienoate. 3-Vinylcatechol + Oxygen <=> 2-Hydroxy-6-oxoocta-2,4,7-trienoate (R05404, EC 1.13.11.2). Catalysed by catechol 2,3-dioxygenase: BHM04_00040.
  4-Chlorocatechol <=> 5-Chloro-2-hydroxymuconic semialdehyde. 4-Chlorocatechol + Oxygen <=> 5-Chloro-2-hydroxymuconic semialdehyde (R05406, EC 1.13.11.2). Catalysed by catechol 2,3-dioxygenase: BHM04_00040.
  1-Hydroxymethylnaphthalene <=> 1-Naphthaldehyde. 1-Hydroxymethylnaphthalene + NAD+ <=> 1-Naphthaldehyde + NADH + H+ (R06917, EC 1.1.1.1). Catalysed by S-(hydroxymethyl)glutathione dehydrogenase / alcohol dehydrogenase: BHM04_10210; alcohol dehydrogenase, propanol-preferring: BHM04_07700.
  (2-Naphthyl)methanol <=> 2-Naphthaldehyde. (2-Naphthyl)methanol + NAD+ <=> 2-Naphthaldehyde + NADH + H+ (R06927, EC 1.1.1.1). Catalysed by S-(hydroxymethyl)glutathione dehydrogenase / alcohol dehydrogenase: BHM04_10210; alcohol dehydrogenase, propanol-preferring: BHM04_07700.
  scyllo-Inositol <=> 2,4,6/3,5-Pentahydroxycyclohexanone. scyllo-Inositol + NADP+ <=> 2,4,6/3,5-Pentahydroxycyclohexanone + NADPH + H+ (R09954, EC 1.1.1.-). Catalysed by scyllo-inositol 2-dehydrogenase (NADP+): BHM04_00380.

Name of this pathway: Microbial metabolism in diverse environments - Macrococcus sp. IME1552
KEGG pathway macr01120
Class: Pathway map

[Modules complete in this genome]
  Formaldehyde assimilation, ribulose monophosphate pathway (M00345)
  Pentose phosphate pathway (Pentose phosphate cycle) (M00004)
  Pentose phosphate pathway, oxidative phase, glucose-6P => ribulose-5P (M00006)
  Pentose phosphate pathway, non-oxidative phase, fructose-6P => ribose-5P (M00007)
  Phosphate acetyltransferase-acetate kinase pathway, acetyl-CoA => acetate (M00579)
